Reduced_model_CF_ZeLa_P8_Bio147 (LewisLabUCSD/iCHO3K): genome-scale metabolic model of an organism or community that the file does not name
File Reduced_model_CF_ZeLa_P8_Bio147.mat in the GitHub repository LewisLabUCSD/iCHO3K.

The model has 4736 reactions, 3130 metabolites and 2317 genes. Metabolites by compartment: cytosol 1032, mitochondrion 671, endoplasmic reticulum 380, peroxisome 331, extracellular space 266, lysosome 211, Golgi apparatus 180, nucleus 58, mitochondrial intermembrane space 1.

Subsystems (reactions, genes):
- FATTY ACID METABOLISM: 1278, 122
- TRANSPORT, EXTRACELLULAR: 876, 207
- TRANSPORT, MITOCHONDRIAL: 284, 64
- CHOLESTEROL METABOLISM: 181, 33
- NUCLEOTIDE METABOLISM: 161, 160
- TRANSPORT, ENDOPLASMIC RETICULAR: 108, 32
- UNASSIGNED: 105, 526
- EXTRACELLULAR EXCHANGE: 102, 0
- KERATAN SULFATE METABOLISM: 75, 12
- N-GLYCAN METABOLISM: 73, 66
- GLYCEROPHOSPHOLIPID METABOLISM: 73, 118
- EXCHANGE/DEMAND/SINK: 65, 30
- TRANSPORT, PEROXISOMAL: 62, 28
- TRANSPORT, LYSOSOMAL: 60, 36
- KERATAN SULFATE SYNTHESIS: 59, 23
- BILE ACID SYNTHESIS: 55, 43
- INOSITOL PHOSPHATE METABOLISM: 50, 103
- SPHINGOLIPID METABOLISM: 47, 98
- CHONDROITIN SULFATE DEGRADATION: 44, 13
- CHONDROITIN SYNTHESIS: 44, 40
- EICOSANOID METABOLISM: 42, 36
- GLYCOLYSIS/GLUCONEOGENESIS: 41, 87
- FOLATE METABOLISM: 37, 11
- PURINE METABOLISM: 35, 29
- GLYCOSPHINGOLIPID METABOLISM: 35, 45
- TRANSPORT, GOLGI APPARATUS: 33, 25
- VALINE, LEUCINE, AND ISOLEUCINE METABOLISM: 31, 39
- TRYPTOPHAN METABOLISM: 30, 36
- PENTOSE PHOSPHATE PATHWAY: 28, 29
- NAD METABOLISM: 28, 47
- PYRIMIDINE METABOLISM: 28, 31
- ARGININE AND PROLINE METABOLISM: 27, 25
- TRANSPORT, NUCLEAR: 27, 2
- HEPARAN SULFATE DEGRADATION: 27, 8
- PHOSPHATIDYLINOSITOL PHOSPHATE METABOLISM: 23, 25
- METHIONINE AND CYSTEINE METABOLISM: 22, 27
- AMINOSUGAR METABOLISM: 21, 18
- PYRUVATE METABOLISM: 21, 32
- CITRIC ACID CYCLE: 19, 27
- UBIQUINONE AND OTHER TERPENOID-QUINONE SYNTHESIS: 19, 7
- FRUCTOSE AND MANNOSE METABOLISM: 19, 25
- COA METABOLISM: 19, 13
- TYROSINE METABOLISM: 18, 32
- GLUTATHIONE METABOLISM: 17, 20
- UREA CYCLE: 16, 23
- GLYCINE, SERINE, ALANINE AND THREONINE METABOLISM: 14, 17
- TETRAHYDROBIOPTERIN METABOLISM: 14, 6
- PORPHYRIN METABOLISM: 13, 14
- ARACHIDONIC ACID METABOLISM: 11, 15
- PHENYLALANINE METABOLISM: 10, 28
- VITAMIN B6 METABOLISM: 10, 5
- GALACTOSE METABOLISM: 10, 17
- GLUTAMATE METABOLISM: 9, 13
- O-GLYCAN SYNTHESIS: 9, 28
- PROTEIN ASSEMBLY: 9, 19
- STARCH AND SUCROSE METABOLISM: 9, 9
- GLYCEROLIPID METABOLISM: 9, 20
- PROPANOATE METABOLISM: 9, 17
- LYSINE METABOLISM: 8, 9
- ALANINE AND ASPARTATE METABOLISM: 7, 7
- BETA-ALANINE METABOLISM: 7, 17
- STEROID METABOLISM: 7, 14
- BIOMASS: 6, 60
- SQUALENE AND CHOLESTEROL SYNTHESIS: 6, 7
- BLOOD GROUP SYNTHESIS: 6, 13
- C5-BRANCHED DIBASIC ACID METABOLISM: 6, 4
- GLYOXYLATE AND DICARBOXYLATE METABOLISM: 5, 7
- VITAMIN B2 METABOLISM: 5, 5
- HYALURONAN METABOLISM: 5, 9
- GLYCOSYLPHOSPHATIDYLINOSITOL-ANCHOR BIOSYNTHESIS: 5, 5
- INTRACELLULAR SOURCE/SINK: 5, 0
- OXIDATIVE PHOSPHORYLATION: 4, 43
- VITAMIN A METABOLISM: 4, 4
- BUTANOATE METABOLISM: 4, 9
- TAURINE AND HYPOTAURINE METABOLISM: 4, 5
- R GROUP SYNTHESIS: 4, 0
- PROTEIN MODIFICATION: 3, 199
- NUCLEOTIDE SALVAGE PATHWAY: 3, 2
- CARNITINE SHUTTLE: 3, 2
- D-ALANINE METABOLISM: 3, 3
- ROS DETOXIFICATION: 3, 2
- PENTOSE AND GLUCURONATE INTERCONVERSIONS: 2, 2
- GLYCAN AND GLYCOSAMINOGLYCAN METABOLISM: 2, 4
- THIAMINE METABOLISM: 2, 1
- ASCORBATE AND ALDARATE METABOLISM: 2, 3
- ANDROGEN AND ESTROGEN SYNTHESIS AND METABOLISM: 2, 7
- SELENOAMINO ACID METABOLISM: 2, 1
- CYTOCHROME METABOLISM: 2, 9
- PROTEIN DEGRADATION: 2, 0
- INTRACELLULAR DEMAND: 2, 0
- METHIONINE METABOLISM: 1, 3
- AMINO ACID DERIVATIVE: 1, 3
- CYSTEINE METABOLISM: 1, 1
- FATTY ACID OXIDATION: 1, 3